A KEGG organism pathway
Organism: Colletotrichum lupini (Eukaryotes > Fungi > Ascomycetes > Sordariomycetes)
The steps and any description are KEGG's general ones. This genome's genes are matched to them by orthology.
Only part of this genome's gene assignments is listed here.

Reactions
- Catechol => cis,cis-Muconate. Catechol + Oxygen <=> cis,cis-Muconate (R00817, EC 1.13.11.1). Catalysed by catechol 1,2-dioxygenase: CLUP02_01800, CLUP02_02036.
- 4-Methylcatechol => 3-Methyl-cis,cis-hexadienedioate. 4-Methylcatechol + Oxygen <=> 3-Methyl-cis,cis-hexadienedioate (R05299, EC 1.13.11.1). Catalysed by catechol 1,2-dioxygenase: CLUP02_01800, CLUP02_02036.
- Benzoate => 4-Hydroxybenzoate. Benzoate + [Reduced NADPH---hemoprotein reductase] + Oxygen <=> 4-Hydroxybenzoate + [Oxidized NADPH---hemoprotein reductase] + H2O (R01295, EC 1.14.14.92). Catalysed by benzoate 4-monooxygenase: CLUP02_07112.
- 2-Carboxy-2,5-dihydro-5-oxofuran-2-acetate => 2-Oxo-2,3-dihydrofuran-5-acetate. 2-Carboxy-2,5-dihydro-5-oxofuran-2-acetate <=> 2-Oxo-2,3-dihydrofuran-5-acetate + CO2 (R03470, EC 4.1.1.44). Catalysed by 4-carboxymuconolactone decarboxylase: CLUP02_15310.
- Salicylate => Catechol. Salicylate + Oxygen + NADH + H+ <=> Catechol + CO2 + NAD+ + H2O (R00818, EC 1.14.13.1). Catalysed by salicylate hydroxylase: CLUP02_01804, CLUP02_14238.
- Phenol => 4-Hydroxybenzoate. 4-Hydroxybenzoate <=> Phenol + CO2 (R01238, EC 4.1.1.61). Catalysed by flavin prenyltransferase: CLUP02_14533.
- Cyclohexanone => epsilon-Caprolactone. Cyclohexanone + Oxygen + NADPH + H+ <=> epsilon-Caprolactone + NADP+ + H2O (R02231, EC 1.14.13.22). Catalysed by cyclohexanone monooxygenase: CLUP02_16323.
- epsilon-Caprolactone => 6-Hydroxyhexanoic acid. epsilon-Caprolactone + H2O <=> 6-Hydroxyhexanoic acid (R03751, EC 3.1.1.17). Catalysed by gluconolactonase: CLUP02_09933, CLUP02_12650, CLUP02_14332, CLUP02_18180.
- 6-Hydroxyhexanoic acid => Adipate semialdehyde. 6-Hydroxyhexanoic acid + NADP+ <=> Adipate semialdehyde + NADPH + H+ (R05231, EC 1.1.1.2). Catalysed by alcohol dehydrogenase (NADP+): CLUP02_04780, CLUP02_14336, CLUP02_16294, CLUP02_16427, CLUP02_17790.
- 1-Hydroxy-2-naphthoate => Naphthalene-1,2-diol. 1-Hydroxy-2-naphthoate + NADH + H+ + Oxygen <=> Naphthalene-1,2-diol + CO2 + NAD+ + H2O (R05632, EC 1.14.13.1). Catalysed by salicylate hydroxylase: CLUP02_01804, CLUP02_14238.
- 3-Methylsalicylate => 2,3-Dihydroxytoluene. 3-Methylsalicylate + Oxygen + NADH + H+ <=> 2,3-Dihydroxytoluene + NAD+ + CO2 + H2O (R06915, EC 1.14.13.1). Catalysed by salicylate hydroxylase: CLUP02_01804, CLUP02_14238.
- 1-Hydroxymethylnaphthalene => 1-Naphthaldehyde. 1-Hydroxymethylnaphthalene + NAD+ <=> 1-Naphthaldehyde + NADH + H+ (R06917, EC 1.1.1.1). Catalysed by S-(hydroxymethyl)glutathione dehydrogenase / alcohol dehydrogenase: CLUP02_11129; alcohol dehydrogenase, propanol-preferring: CLUP02_01107, CLUP02_04579, CLUP02_11993, CLUP02_13154, CLUP02_15503, CLUP02_18029.
- (2-Naphthyl)methanol => 2-Naphthaldehyde. (2-Naphthyl)methanol + NAD+ <=> 2-Naphthaldehyde + NADH + H+ (R06927, EC 1.1.1.1). Catalysed by S-(hydroxymethyl)glutathione dehydrogenase / alcohol dehydrogenase: CLUP02_11129; alcohol dehydrogenase, propanol-preferring: CLUP02_01107, CLUP02_04579, CLUP02_11993, CLUP02_13154, CLUP02_15503, CLUP02_18029.

Name of this pathway: Degradation of aromatic compounds - Colletotrichum lupini
KEGG pathway clup01220
Class: Pathway map
